One subsystem of Path2Models BMID000000142836, a genome-scale metabolic model of Clostridium botulinum (strain H04402 065 / Type A5): 5 reactions and 10 genes.
The model assigns no subsystems; reactions are grouped by the KEGG pathway of their KEGG reaction, so a group may be only a fragment of its pathway. Arrows are two-way because the pipeline did not curate directions.

reaction | equation | compartment | EC | gene rule | PMID
L-glutamate:NAD+ oxidoreductase (deaminating) | H2O + NAD(+) + L-glutamate <=> H(+) + NADH(2-) + NH4(+) + 2-oxoglutarate | intracellular | 1.4.1.2, 1.4.1.3, 1.4.1.4 | H04402_01806 or H04402_01087 or H04402_01717 or H04402_01798 or H04402_02424 or H04402_03387 | -
acetyl-CoA:phosphate acetyltransferase | CoA + acetyl phosphate(2-) <=> acetyl-CoA(4-) + phosphate | intracellular | 2.3.1.8 | H04402_02112 or H04402_02487 | -
3-Sulfo-L-alanine carboxy-lyase (taurine-forming) | H(+) + L-cysteate(1-) <=> CO(2) + taurine | intracellular | 4.1.1.-, 4.1.1.15, 4.1.1.29 | H04402_01930 | -
3-Sulfino-L-alanine carboxy-lyase | H(+) + 3-sulfino-L-alanine <=> CO(2) + hypotaurine zwitterion | intracellular | 4.1.1.15, 4.1.1.29 | H04402_01930 | -
ATP:acetate phosphotransferase | acetyl phosphate(2-) + ADP <=> acetate + ATP | intracellular | 2.7.2.1, 2.7.2.15 | H04402_02486 | -

Genes: H04402_01806, H04402_01087, H04402_01717, H04402_01798, H04402_02424, H04402_03387, H04402_02112, H04402_02487, H04402_01930, H04402_02486

Subsystem: Taurine and hypotaurine metabolism